One subsystem of AGORA2 Streptococcus agalactiae FSL S3 603, a genome-scale metabolic model of Streptococcus agalactiae FSL S3 603, version 2.01: 174 reactions and 3 genes.

- 1-hydroxy S-ibuprofen-glucuronide + Water → 1-hydroxy S-ibuprofen + D-glucuronate + proton in the cytosol. 1-hydroxy S-ibuprofen beta-glucuronidase, encoded by 1154789.3.966_56.peg.
- 1-OH-midazolam-glucuronide + Water → 1-OH-midazolam + D-glucuronate in the cytosol. 1-OH-midazolam-glucuronide beta-glucuronidase, encoded by 1154789.3.966_56.peg.
- 2-hydroxy-atorvastatin-acyl-glucuronide + Water → 2-hydroxy-atorvastatin-acid / ortho-hydroxy-atorvastatin acid + D-glucuronate + proton in the cytosol. 2-hydroxy-atorvastatin-acyl-glucuronide beta-glucuronidase, encoded by 1154789.3.966_56.peg.
- 2-hydroxy-atorvastatin-lactone-glucuronide + Water → 2-hydroxy-atorvastatin-lactone / ortho-hydroxy-atorvastatin lactone + D-glucuronate in the cytosol. 2-hydroxy-atorvastatin-lactone-glucuronide beta-glucuronidase, encoded by 1154789.3.966_56.peg.
- 2-hydroxy S-ibuprofen-glucuronide + Water → 2-hydroxy-S-ibuprofen + D-glucuronate + proton in the cytosol. 2-hydroxy-S-ibuprofen beta-glucuronidase, encoded by 1154789.3.966_56.peg.
- 2-Hydroxy Carbamazepine Glucuronide + Water → 2-Hydroxycarbamazepine + D-glucuronate in the cytosol. 2-Hydroxy Carbamazepine Glucuronide beta-glucuronidase, encoded by 1154789.3.966_56.peg.
- 2-Hydroxymetronidazole Glucuronide + Water → 2-Hydroxymetronidazole + D-glucuronate in the cytosol. 2-Hydroxymetronidazole Glucuronide beta-glucuronidase, encoded by 1154789.3.966_56.peg.
- 3-hydroxy S-ibuprofen-glucuronide + Water → 3-hydroxy S-ibuprofen + D-glucuronate + proton in the cytosol. 3-hydroxy S-ibuprofen beta-glucuronidase, encoded by 1154789.3.966_56.peg.
- 3-Hydroxy Carbamazepine Glucuronide + Water → 3-Hydroxycarbamazepine + D-glucuronate in the cytosol. 3-Hydroxy Carbamazepine Glucuronide beta-glucuronidase, encoded by 1154789.3.966_56.peg.
- 3-Hydroxydesloratadine Glucuronide + Water → 3-Hydroxydesloratadine + D-glucuronate in the cytosol. 3-Hydroxydesloratadine Glucuronide beta-glucuronidase, encoded by 1154789.3.966_56.peg.
- 3-Hydroxy N-Desethylamiodarone Glucuronide (3-Hydroxy_MDEA_Glc) (M15) + Water → 3-Hydroxy N-Desethylamiodarone (3-Hydroxy_MDEA) (M8) + D-glucuronate in the cytosol. 3-Hydroxy N-Desethylamiodarone Glucuronide (3-Hydroxy_MDEA_Glc) (M15) beta-glucuronidase, encoded by 1154789.3.966_56.peg.
- 3-Hydroxymorphinan O-Glucuronide + Water → 3-Hydroxymorphinan + D-glucuronate in the cytosol. 3-Hydroxymorphinan O-Glucuronide beta-glucuronidase, encoded by 1154789.3.966_56.peg.
- 4-Dehydroxytempol 1-O-Glucuronide + Water → 4-Dehydroxytempol + D-glucuronate + proton in the cytosol. 4-Dehydroxytempol 1-O-Glucuronide beta-glucuronidase, encoded by 1154789.3.966_56.peg.
- 4-OH-midazolam-glucuronide + Water → 4-OH-midazolam + D-glucuronate in the cytosol. 4-OH-midazolam-glucuronide beta-glucuronidase, encoded by 1154789.3.966_56.peg.
- 4-Hydroxydiclofenac Glucuronide + Water → 4-Hydroxydiclofenac + D-glucuronate + proton in the cytosol. 4-Hydroxydiclofenac Glucuronide beta-glucuronidase, encoded by 1154789.3.966_56.peg.
- 4-Hydroxybenzyl Ketoprofen Glucuronide + Water → 4-Hydroxybenzyl Ketoprofen + D-glucuronate + proton in the cytosol. 4-Hydroxybenzyl Ketoprofen Glucuronide beta-glucuronidase, encoded by 1154789.3.966_56.peg.
- 4-Hydroxy Levamisole Glucuronide + Water → 4-Hydroxy Levamisole (M1) + D-glucuronate in the cytosol. 4-Hydroxy Levamisole Glucuronide beta-glucuronidase, encoded by 1154789.3.966_56.peg.
- 4-Hydroxymethamphetamine Glucuronide + Water → 4-Hydroxymethamphetamine + D-glucuronate + proton in the cytosol. 4-Hydroxymethamphetamine Glucuronide beta-glucuronidase, encoded by 1154789.3.966_56.peg.
- 4-Hydroxypropranolol Glucuronide + Water → 4-Hydroxypropanolol + D-glucuronate in the cytosol. 4-Hydroxypropranolol Glucuronide beta-glucuronidase, encoded by 1154789.3.966_56.peg.
- 4-Hydroxy Triazolam Glucuronide + Water → 4-Hydroxytriazolam + D-glucuronate in the cytosol. 4-Hydroxy Triazolam Glucuronide beta-glucuronidase, encoded by 1154789.3.966_56.peg.
- 4-Hydroxyvoriconazole Glucuronide + Water → 4-Hydroxyvoriconazole + D-glucuronate + proton in the cytosol. 4-Hydroxyvoriconazole Glucuronide beta-glucuronidase, encoded by 1154789.3.966_56.peg.
- 5-hydroxy-fluvastatin-glucuronide + Water → 5-hydroxy-fluvastatin + D-glucuronate in the cytosol. 5-hydroxy-fluvastatin-glucuronide beta-glucuronidase, encoded by 1154789.3.966_56.peg.
- 5-Hydroxy-Sulfapyridine-O-Glucuronide + Water → 5-Hydroxy-Sulfapyridine + D-glucuronate + proton in the cytosol. 5-Hydroxy-Sulfapyridine-O-Glucuronide beta-glucuronidase, encoded by 1154789.3.966_56.peg.
- 6-beta-OH-gliclazide-glucuronide + Water → 6-beta-OH-gliclazide + D-glucuronate in the cytosol. 6-beta-OH-gliclazide-glucuronide beta-glucuronidase, encoded by 1154789.3.966_56.peg.
- 6-hydroxy-fluvastatin-glucuronide + Water → 6-hydroxy-fluvastatin + D-glucuronate in the cytosol. 6-hydroxy-fluvastatin-glucuronide beta-glucuronidase, encoded by 1154789.3.966_56.peg.
- 7-beta-OH-gliclazide-glucuronide + Water → 7-beta-OH-gliclazide + D-glucuronate in the cytosol. 7-beta-OH-gliclazide beta-glucuronidase, encoded by 1154789.3.966_56.peg.
- 7-hydroxy-Efavirenz Glucuronide + Water → 7-hydroxy-Efavirenz + D-glucuronate + proton in the cytosol. 7-hydroxy-Efavirenz Glucuronide beta-glucuronidase, encoded by 1154789.3.966_56.peg.
- 8,14-Dihydroxyefavirenz Glucuronide + Water → 8,14-Dihydroxyefavirenz + D-glucuronate + proton in the cytosol. 8 14-Dihydroxyefavirenz Glucuronide beta-glucuronidase, encoded by 1154789.3.966_56.peg.
- 8-hydroxy-Efavirenz Glucuronide + Water → 8-hydroxy-Efavirenz + D-glucuronate + proton in the cytosol. 8-hydroxy-Efavirenz Glucuronide beta-glucuronidase, encoded by 1154789.3.966_56.peg.
- Acetaminophen glucuronide + Water → acetaminophen/ paracetamol + D-glucuronate in the cytosol. Acetaminophen glucuronide beta-glucuronidase, encoded by 1154789.3.966_56.peg.
- Acetaminophen Glucuronide + Water → acetaminophen/ paracetamol + D-glucuronate in the cytosol. Acetaminophen Glucuronide beta-glucuronidase, encoded by 1154789.3.966_56.peg.
- Acetyl 4-Aminobenzoylglycine Glucuronide + Water → Acetyl 4-Aminobenzoylglycine + D-glucuronate in the cytosol. Acetyl 4-Aminobenzoylglycine Glucuronide beta-glucuronidase, encoded by 1154789.3.966_56.peg.
- 4-Hydroxyalprazolam Glucuronide + Water → 4-Hydroxyalprazolam + D-glucuronate in the cytosol. 4-Hydroxyalprazolam Glucuronide beta-glucuronidase, encoded by 1154789.3.966_56.peg.
- Alpha-Hydroxyalprazolam Glucuronide + Water → Alpha-Hydroxyalprazolam + D-glucuronate in the cytosol. Alpha-Hydroxyalprazolam Glucuronide beta-glucuronidase, encoded by 1154789.3.966_56.peg.
- Desmethylalfentanil Glucuronide (AM14 Glucuronide) + Water → Desmethylalfentanil (AM14) + D-glucuronate + proton in the cytosol. Desmethylalfentanil Glucuronide (AM14 Glucuronide) beta-glucuronidase, encoded by 1154789.3.966_56.peg.
- AM1c-glucuronide (cyclosporine) + Water → AM1c (cyclosporine) + D-glucuronate in the cytosol. AM1c-glucuronide (cyclosporine) beta-glucuronidase, encoded by 1154789.3.966_56.peg.
- N-(4-Hydroxyphenyl)Propanamide Glucuronide (AM5 Glucuronide) + Water → N-(4-Hydroxyphenyl)Propanamide (AM5) + D-glucuronate + proton in the cytosol. N-(4-Hydroxyphenyl)Propanamide Glucuronide (AM5 Glucuronide) beta-glucuronidase, encoded by 1154789.3.966_56.peg.
- Desmethylnoralfentanil Glucuronide (AM6 Glucuronide) + Water → Desmethylnoralfentanil (AM6) + D-glucuronate + proton in the cytosol. Desmethylnoralfentanil Glucuronide (AM6 Glucuronide) beta-glucuronidase, encoded by 1154789.3.966_56.peg.
- Carboxylamiodarone Glucuronide (M19) + Water → Carboxylamiodarone (M12) + D-glucuronate + proton in the cytosol. Carboxylamiodarone Glucuronide (M19) beta-glucuronidase, encoded by 1154789.3.966_56.peg.
- Amiodarone Glucuronide (M16) + Water → Amiodarone + D-glucuronate + proton in the cytosol. Amiodarone Glucuronide (M16) beta-glucuronidase, encoded by 1154789.3.966_56.peg.
- Amantadine M6 Glucuronide + Water → Oxidation Product Of M3 M6 + D-glucuronate in the cytosol. Amantadine M6 Glucuronide beta-glucuronidase, encoded by 1154789.3.966_56.peg.
- 4-Aminobenzoylglycine Glucuronide + Water → 4-Aminobenzoylglycine + D-glucuronate in the cytosol. 4-Aminobenzoylglycine Glucuronide beta-glucuronidase, encoded by 1154789.3.966_56.peg.
- atorvastatin-acyl-glucuronide / G2 → atorvastatin-lactone + D-glucuronate in the cytosol. atorvastatin-acyl-glucuronide / G2 beta-glucuronidase, encoded by 1154789.3.966_56.peg.
- atorvastatin-ether-glucuronide -G1 + 2 Water → atorvastatin-acid + 2 D-glucuronate in the cytosol. atorvastatin-ether-glucuronide -G1 beta-glucuronidase, encoded by 1154789.3.966_56.peg.
- atorvastatin-lactone-ether-glucuronide / G3 + Water → atorvastatin-lactone + D-glucuronate in the cytosol. atorvastatin-lactone-ether-glucuronide / G3 beta-glucuronidase, encoded by 1154789.3.966_56.peg.
- Bis-(P-Hydroxy-Phenyl)-Pyridyl-2-Methane Glucuronide + Water → (Bis-(P-Hydroxyphenyl)-Pyridyl-2-Methane + D-glucuronate + proton in the cytosol. Bis-(P-Hydroxy-Phenyl)-Pyridyl-2-Methane Glucuronide beta-glucuronidase, encoded by 1154789.3.966_56.peg.
- BILR M10 + Water → BILR 355 + D-glucuronate + proton in the cytosol. BILR M10 beta-glucuronidase, encoded by 1154789.3.966_56.peg.
- BILR M12 + Water → BILR M7 + D-glucuronate + proton in the cytosol. BILR M12 beta-glucuronidase, encoded by 1154789.3.966_56.peg.
- BILR M15 + Water → BILR M14 + D-glucuronate + proton in the cytosol. BILR M15 beta-glucuronidase, encoded by 1154789.3.966_56.peg.
- BILR M16 + Water → BILR 355 + D-glucuronate + proton in the cytosol. BILR M16 beta-glucuronidase, encoded by 1154789.3.966_56.peg.
- Bosentan Glucuronide + Water → Bosentan + D-glucuronate + proton in the cytosol. Bosentan Glucuronide beta-glucuronidase, encoded by 1154789.3.966_56.peg.
- Benzoic Acid Glucuronide + Water → benzoate + D-glucuronate + proton in the cytosol. Benzoic Acid Glucuronide beta-glucuronidase, encoded by 1154789.3.966_56.peg.
- S-carboxy ibuprofen glucuronide + Water → S-carboxy ibuprofen + D-glucuronate + proton in the cytosol. S-carboxy ibuprofen beta-glucuronidase, encoded by 1154789.3.966_56.peg.
- Carbamazepine Glucuronide + Water → Carbamazepine + D-glucuronate in the cytosol. Carbamazepine Glucuronide beta-glucuronidase, encoded by 1154789.3.966_56.peg.
- CD6168 Glucuronide + Water → CD6168 + D-glucuronate + 2 proton in the cytosol. CD6168 Glucuronide beta-glucuronidase, encoded by 1154789.3.966_56.peg.
- Chloramphenicol 3-Glucuronide + Water → Chloramphenicol + D-glucuronate in the cytosol. Chloramphenicol 3-Glucuronide beta-glucuronidase, encoded by 1154789.3.966_56.peg.
- Chloramphenicol + proton + Nicotinamide adenine dinucleotide phosphate - reduced ⇌ Water + Nicotinamide adenine dinucleotide phosphate + Nitrosochloramphenicol in the cytosol. Chloramphenicol Microbiota nitroreduction, encoded by 1154789.3.214.peg.
- Carboxycelecoxib Glucuronide + Water → Carboxycelecoxib + D-glucuronate + proton in the cytosol. Carboxycelecoxib Glucuronide beta-glucuronidase, encoded by 1154789.3.966_56.peg.
- Celecoxib Glucuronide + Water → Celecoxib + D-glucuronate in the cytosol. Celecoxib Glucuronide beta-glucuronidase, encoded by 1154789.3.966_56.peg.
- Clopidogrel Acyl-Beta-D-Glucuronide + Water → Clopidogrel Carboxylic Acid + D-glucuronate in the cytosol. Clopidogrel Acyl-Beta-D-Glucuronide beta-glucuronidase, encoded by 1154789.3.966_56.peg.
- cerivastatin-M1-glucuronide + Water → cerivastatin-M1 + D-glucuronate in the cytosol. cerivastatin-M1-glucuronide beta-glucuronidase, encoded by 1154789.3.966_56.peg.
- cerivastatin-M23-glucuronide + Water → cerivastatin-M23 + D-glucuronate in the cytosol. cerivastatin-M23-glucuronide beta-glucuronidase, encoded by 1154789.3.966_56.peg.
- Clonazepam + 3 proton + 3 Nicotinamide adenine dinucleotide phosphate - reduced ⇌ 7-Aminoclonazepam + 2 Water + 3 Nicotinamide adenine dinucleotide phosphate in the cytosol. Clonazepam Microbiota nitroreduction, encoded by 1154789.3.214.peg.
- Deaminated Amiodarone Glucuronide (M14) + Water → Deaminated Amiodarone (M5) + D-glucuronate in the cytosol. Deaminated Amiodarone Glucuronide (M14) beta-glucuronidase, encoded by 1154789.3.966_56.peg.
- Diclofenac Acyl Glucuronide + Water → Diclofenac + D-glucuronate + proton in the cytosol. Diclofenac Acyl Glucuronide beta-glucuronidase, encoded by 1154789.3.966_56.peg.
- Di-N-Desethylamiodarone Glucuronide Conjugate (DDEA_Glc) + Water → Di-N-Desethylamiodarone (DDEA) + D-glucuronate in the cytosol. Di-N-Desethylamiodarone Glucuronide Conjugate (DDEA_Glc) beta-glucuronidase, encoded by 1154789.3.966_56.peg.
- Desmethylastemozole Glucuronide + Water → Desmethylastemizole + D-glucuronate in the cytosol. Desmethylastemozole Glucuronide beta-glucuronidase, encoded by 1154789.3.966_56.peg.
- Gemcitabine + Water + proton → 2,2-Difluorodeoxyuridine + Ammonium in the cytosol. Cytidine Deaminase (Gemcitabine), encoded by 1154789.3.805.peg.
- Digoxin 16-Glucuronide + Water → Digoxin + D-glucuronate + proton in the cytosol. Digoxin 16-Glucuronide beta-glucuronidase, encoded by 1154789.3.966_56.peg.
- Deleobuvir Glucuronide + Water → Deleobuvir + D-glucuronate + 2 proton in the cytosol. Deleobuvir Glucuronide beta-glucuronidase, encoded by 1154789.3.966_56.peg.
- Donepezil Metabolite M11 + Water → 6-O-Desmethyldonepezil + D-glucuronate in the cytosol. Donepezil Metabolite M11 beta-glucuronidase, encoded by 1154789.3.966_56.peg.
- Donepezil Metabolite M12 + Water → 5-O-Desmethyl Donepezil + D-glucuronate in the cytosol. Donepezil Metabolite M12 beta-glucuronidase, encoded by 1154789.3.966_56.peg.
- Donepezil Metabolite M13 + Water → Donepezil Metabolite M9 + D-glucuronate in the cytosol. Donepezil Metabolite M13 beta-glucuronidase, encoded by 1154789.3.966_56.peg.
- Donepezil Metabolite M14 + Water → Donepezil Metabolite M9 + D-glucuronate in the cytosol. Donepezil Metabolite M14 beta-glucuronidase, encoded by 1154789.3.966_56.peg.
- Etravarine Dihydroxylated Glucuronide + Water → Etravarine Dihydroxylated (M4, M5, M6) + D-glucuronate + proton in the cytosol. Etravarine Dihydroxylated Glucuronide beta-glucuronidase, encoded by 1154789.3.966_56.peg.
- Dihydroxyvoriconazole Glucuronide + Water → Dihydroxyvoriconazole + D-glucuronate + proton in the cytosol. Dihydroxyvoriconazole Glucuronide beta-glucuronidase, encoded by 1154789.3.966_56.peg.
- Dextrorphan O-Glucuronide + Water → Dextrorphan + D-glucuronate + proton in the cytosol. Dextrorphan O-Glucuronide beta-glucuronidase, encoded by 1154789.3.966_56.peg.
- Efavirenz Glucuronide + Water → Efavirenz + D-glucuronate + proton in the cytosol. Efavirenz Glucuronide beta-glucuronidase, encoded by 1154789.3.966_56.peg.
- Eltrombopag Glucuronide (M2) + Water → Eltrombopag + D-glucuronate + proton in the cytosol. Eltrombopag Glucuronide (M2) beta-glucuronidase, encoded by 1154789.3.966_56.peg.
- Eltrombopag M4 (Glucuronide Conjugate) + Water → D-glucuronate + proton + Sb_Y (Intermediate Of M4) in the cytosol. Eltrombopag M4 (Glucuronide Conjugate) beta-glucuronidase, encoded by 1154789.3.966_56.peg.
- 17beta-estradiol 3-glucosiduronic acid + Water → Estradiol c + D-glucuronate + proton in the cytosol. Estradiol-17-glucuronide beta-glucuronidase, encoded by 1154789.3.966_56.peg.
- 16-Glucuronide-estriol + Water → Estriol c + D-glucuronate + proton in the cytosol. Estriol-16-glucuronide beta-glucuronidase, encoded by 1154789.3.966_56.peg.
- estrone 3-glucosiduronic acid + Water → Estrone cytosol + D-glucuronate + proton in the cytosol. Estrone-3-glucuronide beta-glucuronidase, encoded by 1154789.3.966_56.peg.
- Ezetimibe Glucuronide + Water → Ezetimibe + D-glucuronate in the cytosol. Ezetimibe Glucuronide beta-glucuronidase, encoded by 1154789.3.966_56.peg.
- fluvstatin-glucuronide + Water → fluvastatin + D-glucuronate in the cytosol. fluvstatin-glucuronide beta-glucuronidase, encoded by 1154789.3.966_56.peg.
- des-isopropyl-dihydro-fluvastatin-tetranor-glucuronide + Water → des-isopropyl-dihydro-fluvastatin-tetranor + D-glucuronate in the cytosol. des-isopropyl-dihydro-fluvastatin-tetranor-glucuronide beta-glucuronidase, encoded by 1154789.3.966_56.peg.
- Galantamine Glucuronide + Water → D-glucuronate + Galantamine in the cytosol. Galantamine Glucuronide beta-glucuronidase, encoded by 1154789.3.966_56.peg.
- Gemfibrozil 1-O-Beta-Glucuronide + Water → D-glucuronate + Gemfibrozil + proton in the cytosol. Gemfibrozil 1-O-Beta-Glucuronide beta-glucuronidase, encoded by 1154789.3.966_56.peg.
- M3 Glucuronide + Water → D-glucuronate + Gemfibrozil M3 (Benzoic Acid Metabolite) + proton in the cytosol. M3 Glucuronide beta-glucuronidase, encoded by 1154789.3.966_56.peg.
- M2 Glucuronide + Water → D-glucuronate + Gemfibrozil M2 (Benzyl Alcohol Metabolite) + proton in the cytosol. M2 Glucuronide beta-glucuronidase, encoded by 1154789.3.966_56.peg.
- M1 Glucuronide + Water → D-glucuronate + Gemfibrozil M1 (4-Ring Hydroxylated Metabolite) + proton in the cytosol. M1 Glucuronide beta-glucuronidase, encoded by 1154789.3.966_56.peg.
- glucuronide-thiomethyl-acetaminophen conjugate + Water → D-glucuronate + thiomethyl-conjugate-acetaminophen in the cytosol. glucuronide-thiomethyl-acetaminophen conjugate beta-glucuronidase, encoded by 1154789.3.966_56.peg.
- Water + Hesperetin 3,7-Diglucuronide → D-glucuronate + Hesperetin 7-O-Glucuronide (Aglycone Of Hesperidin) in the cytosol. Hesperetin 3 7-Diglucuronide beta-glucuronidase, encoded by 1154789.3.966_56.peg.
- Water + Hesperetin 7-O-Glucuronide (Aglycone Of Hesperidin) → D-glucuronate + Hesperetin in the cytosol. Hesperetin 7-O-Glucuronide (Aglycone Of Hesperidin) beta-glucuronidase, encoded by 1154789.3.966_56.peg.
- Water + Hesperetin 3,7-Diglucuronide → D-glucuronate + Hesperetin 3-O-Glucuronide (Aglycone Of Hesperidin) in the cytosol. Hesperetin 3 7-Diglucuronide beta-glucuronidase, encoded by 1154789.3.966_56.peg.
- Water + Hesperetin 3-O-Glucuronide (Aglycone Of Hesperidin) → D-glucuronate + Hesperetin in the cytosol. Hesperetin 3-O-Glucuronide (Aglycone Of Hesperidin) beta-glucuronidase, encoded by 1154789.3.966_56.peg.
- Water + Hesperetin 3-O-Glucuronide 7-Sulfate → D-glucuronate + proton + Hesperetin 7-O-Sulfate in the cytosol. Hesperetin 3-O-Glucuronide 7-Sulfate beta-glucuronidase, encoded by 1154789.3.966_56.peg.
- Water + Hesperetin 7-O-Glucuronide 3-Sulfate → D-glucuronate + proton + Hesperetin 3-O-Sulfate in the cytosol. Hesperetin 7-O-Glucuronide 3-Sulfate beta-glucuronidase, encoded by 1154789.3.966_56.peg.
- Water + ibuprofen acyl glucuronide → D-glucuronate + proton + ibuprofen-S in the cytosol. ibuprofen acyl glucuronide beta-glucuronidase, encoded by 1154789.3.966_56.peg.
- Water + Indomethacin Glucuronide → D-glucuronate + proton + Indomethacin in the cytosol. Indomethacin Glucuronide beta-glucuronidase, encoded by 1154789.3.966_56.peg.
- Water + Indanyl Glucuronide M1 → D-glucuronate + proton + Indinavir in the cytosol. Indanyl Glucuronide M1 beta-glucuronidase, encoded by 1154789.3.966_56.peg.
- Water + Isosorbide 5-Mononitrate 2-Beta-D-Glucuronide → D-glucuronate + Isosorbide 5-Mononitrate in the cytosol. Isosorbide 5-Mononitrate 2-Beta-D-Glucuronide beta-glucuronidase, encoded by 1154789.3.966_56.peg.
- Water + Ketoprofen Glucuronide → D-glucuronate + proton + Ketoprofen (2-(3-Benzoylphenyl)Propionic Acid) in the cytosol. Ketoprofen Glucuronide beta-glucuronidase, encoded by 1154789.3.966_56.peg.
- Water + Losartan-N1-glucuronide → D-glucuronate + proton + Losartan in the cytosol. Losartan-N1-glucuronide beta-glucuronidase, encoded by 1154789.3.966_56.peg.
- Water + Losartan-M4 (glucuronide derivative) → D-glucuronate + proton + Losartan-E3174/ losartan-M6 in the cytosol. Losartan-M4 (glucuronide derivative) beta-glucuronidase, encoded by 1154789.3.966_56.peg.
- Water + Losartan-N2-glucuronide / Losartan-M7 → D-glucuronate + proton + Losartan in the cytosol. Losartan-N2-glucuronide / Losartan-M7 beta-glucuronidase, encoded by 1154789.3.966_56.peg.
- Water + Midazolam-Glucuronide → D-glucuronate + proton + Midazolam in the cytosol. Midazolam-glucuronide beta-glucuronidase, encoded by 1154789.3.966_56.peg.
- Water + Midazolam Glucuronide → D-glucuronate + Midazolam in the cytosol. Midazolam Glucuronide beta-glucuronidase, encoded by 1154789.3.966_56.peg.
- Water + Misonidazole Glucuronide → D-glucuronate + Misonidazole in the cytosol. Misonidazole Glucuronide beta-glucuronidase, encoded by 1154789.3.966_56.peg.
- Water + Morphine 3-Glucuronide → D-glucuronate + proton + Morphine in the cytosol. Morphine 3-Glucuronide beta-glucuronidase, encoded by 1154789.3.966_56.peg.
- Water + Morphine 6-Glucuronide → D-glucuronate + proton + Morphine in the cytosol. Morphine 6-Glucuronide beta-glucuronidase, encoded by 1154789.3.966_56.peg.
- Water + Metronidazole Beta-D-Glucuronide → D-glucuronate + Metronidazole in the cytosol. Metronidazole Beta-D-Glucuronide beta-glucuronidase, encoded by 1154789.3.966_56.peg.
- Water + Nisoldipine (M5) Glucuronide → D-glucuronate + proton + Nisoldipine (M5) in the cytosol. Nisoldipine (M5) Glucuronide beta-glucuronidase, encoded by 1154789.3.966_56.peg.
- Water + proton + Norverapamil Glucuronide → D-glucuronate + Norverapamil in the cytosol. Norverapamil Glucuronide beta-glucuronidase, encoded by 1154789.3.966_56.peg.
- 3 proton + 3 Nicotinamide adenine dinucleotide phosphate - reduced + Nitrazepam, Benzalin, Neozepam ⇌ 7-Amino Nitrozepam + 2 Water + 3 Nicotinamide adenine dinucleotide phosphate in the cytosol. Nitrazepam Microbiota nitroreduction, encoded by 1154789.3.214.peg.
- N-Hydroxylated Phenacetin Glucuronide + Water → N-Hydroxylated Phenacetin + D-glucuronate in the cytosol. N-Hydroxylated Phenacetin Glucuronide beta-glucuronidase, encoded by 1154789.3.966_56.peg.
- Water + O-Desmethylepigalantamine Glucuronide → D-glucuronate + O-Desmethylepigalantamine in the cytosol. O-Desmethylepigalantamine Glucuronide beta-glucuronidase, encoded by 1154789.3.966_56.peg.
- Water + O-Desmethylgalantamine Glucuronide → D-glucuronate + O-Desmethylgalantamine in the cytosol. O-Desmethylgalantamine Glucuronide beta-glucuronidase, encoded by 1154789.3.966_56.peg.
- Water + Etravarine Monohydroxylated Glucuronide (M7) → D-glucuronate + proton + Etravarine Monohydroxylated (M1, M2, M3) in the cytosol. Etravarine Monohydroxylated Glucuronide (M7) beta-glucuronidase, encoded by 1154789.3.966_56.peg.
- Water + Phenobarbital O-Glucuronide → D-glucuronate + P-Hydroxyphenobarbital in the cytosol. Phenobarbital O-Glucuronide beta-glucuronidase, encoded by 1154789.3.966_56.peg.
- Water + 3-(3-Hydroxyphenyl)Propionate Glucuronide → D-glucuronate + p-hydroxyphenylpropionic acid in the cytosol. 3-(3-Hydroxyphenyl)Propionate Glucuronide beta-glucuronidase, encoded by 1154789.3.966_56.peg.
- Water + Phenacetin Glucuronide → N-Hydroxylated Phenacetin + D-glucuronate in the cytosol. Phenacetin Glucuronide beta-glucuronidase, encoded by 1154789.3.966_56.peg.
- Water + Probenecid Acyl Beta-D-Glucuronide → D-glucuronate + proton + Probenecid in the cytosol. Probenecid Acyl Beta-D-Glucuronide beta-glucuronidase, encoded by 1154789.3.966_56.peg.
- Water + Prontosil Glucuronide → D-glucuronate + Prontosil in the cytosol. Prontosil Glucuronide beta-glucuronidase, encoded by 1154789.3.966_56.peg.
- Water + Propranolol Glucuronide → D-glucuronate + Propranolol in the cytosol. Propranolol Glucuronide beta-glucuronidase, encoded by 1154789.3.966_56.peg.
- Water + Paroxetine Mii Glucuronide → D-glucuronate + proton + Paroxetine Mii in the cytosol. Paroxetine Mii Glucuronide beta-glucuronidase, encoded by 1154789.3.966_56.peg.
- Water + Paroxetine Mi Glucuronide → D-glucuronate + proton + Paroxetine Mi in the cytosol. Paroxetine Mi Glucuronide beta-glucuronidase, encoded by 1154789.3.966_56.peg.
- 2 Water + pitavastatin-glucuronide → 2 D-glucuronate + 2 proton + pitavastatin in the cytosol. pitavastatin-glucuronide beta-glucuronidase, encoded by 1154789.3.966_56.peg.
- Water + pravastatin glucuronide → D-glucuronate + pravastatin in the cytosol. pravastatin glucuronide beta-glucuronidase, encoded by 1154789.3.966_56.peg.
- Water + Lactam N-Glucuronide Of R406 → D-glucuronate + proton + R406 in the cytosol. Lactam N-Glucuronide Of R406 beta-glucuronidase, encoded by 1154789.3.966_56.peg.
- Water + Glucuronide R529 → D-glucuronate + proton + R529 in the cytosol. Glucuronide R529 beta-glucuronidase, encoded by 1154789.3.966_56.peg.
- Water + regorafenib-N-ß-glucuronide → D-glucuronate + proton + Regorafenib in the cytosol. Regorafenib-glucuronide beta-glucuronidase, encoded by 1154789.3.966_56.peg.
- Water + Repaglinide Acyl-Beta-D-Glucuronide → D-glucuronate + proton + Repaglinide in the cytosol. Repaglinide Acyl-Beta-D-Glucuronide beta-glucuronidase, encoded by 1154789.3.966_56.peg.
- Water + SKF 104557 Carbamyl Glucuronide → Carbon dioxide + D-glucuronate + proton + SKF 104557 (N-Despropyl Ropinirole) in the cytosol. SKF 104557 Carbamyl Glucuronide beta-glucuronidase, encoded by 1154789.3.966_56.peg.
- Water + SKF 96990 Glucuronide → D-glucuronate + SKF 96990 in the cytosol. SKF 96990 Glucuronide beta-glucuronidase, encoded by 1154789.3.966_56.peg.
- Water + SKF 89124 Glucuronide → D-glucuronate + Hydroxy Ropinirole in the cytosol. SKF 89124 Glucuronide beta-glucuronidase, encoded by 1154789.3.966_56.peg.
- 2 Water + rosuvastatin-glucuronide → 2 D-glucuronate + 2 proton + rosuvastatin in the cytosol. rosuvastatin-glucuronide beta-glucuronidase, encoded by 1154789.3.966_56.peg.
- R-6-Hydroxywarfarin Glucuronate + Water → R-6-Hydroxywarfarin + D-glucuronate + 2 proton in the cytosol. R-6-Hydroxywarfarin Glucuronate beta-glucuronidase, encoded by 1154789.3.966_56.peg.
- R-7-Hydroxy Warfarin Glucuronate + Water → R-7-Hydroxywarfarin + D-glucuronate + 2 proton in the cytosol. R-7-Hydroxy Warfarin Glucuronate beta-glucuronidase, encoded by 1154789.3.966_56.peg.
- R-8-Hydroxywarfarin Glucuronate + Water → R-8-Hydroxywarfarin + D-glucuronate + 2 proton in the cytosol. R-8-Hydroxywarfarin Glucuronate beta-glucuronidase, encoded by 1154789.3.966_56.peg.
- Water + SCH 488128 → Ezetimibe + D-glucuronate in the cytosol. SCH 488128 beta-glucuronidase, encoded by 1154789.3.966_56.peg.
- Water + SCH 57871 Glucuronide → D-glucuronate + SCH 57871 in the cytosol. SCH 57871 Glucuronide beta-glucuronidase, encoded by 1154789.3.966_56.peg.
- Water + Nw 1689 Acyl Glucuronide → D-glucuronate + proton + Nw 1689 (N-Dealkylated Safinamide) in the cytosol. Nw 1689 Acyl Glucuronide beta-glucuronidase, encoded by 1154789.3.966_56.peg.
- Water + Sulfathiazole Glucuronide → D-glucuronate + Sulfathiazole in the cytosol. Sulfathiazole Glucuronide beta-glucuronidase, encoded by 1154789.3.966_56.peg.
- Water + simvastatin-acyl-glucuronide → D-glucuronate + proton + simvastatin dihydroxy acid form in the cytosol. simvastatin-acyl-glucuronide beta-glucuronidase, encoded by 1154789.3.966_56.peg.
- Water + 2-Sulfamoylacetylphenol Glucuronide → D-glucuronate + proton + 2-Sulfamoylacetylphenol in the cytosol. 2-Sulfamoylacetylphenol Glucuronide beta-glucuronidase, encoded by 1154789.3.966_56.peg.
- Water + SN38 glucuronide → D-glucuronate + proton + SN-38 in the cytosol. SN38 glucuronide beta-glucuronidase, encoded by 1154789.3.966_56.peg.
- Water + Sulfinpyrazone Glucuronide → D-glucuronate + Sulfinpyrazone in the cytosol. Sulfinpyrazone Glucuronide beta-glucuronidase, encoded by 1154789.3.966_56.peg.
- Water + Sulfinpyrazone Sulfone Glucuronide → D-glucuronate + Sulfinpyrazone Sulfone in the cytosol. Sulfinpyrazone Sulfone Glucuronide beta-glucuronidase, encoded by 1154789.3.966_56.peg.
- Water + Sitagliptin M3 (Ether Glucuronide Conjugate Of A Hydroxylated Derivative) → D-glucuronate + Sitagliptin in the cytosol. Sitagliptin M3 (Ether Glucuronide Conjugate Of A Hydroxylated Derivative) beta-glucuronidase, encoded by 1154789.3.966_56.peg.
- Water + proton + Sitagliptin M4 (N-Carbomyl Glucuronide Conjugate) → Carbon dioxide + D-glucuronate + Sitagliptin in the cytosol. Sitagliptin M4 (N-Carbomyl Glucuronide Conjugate) beta-glucuronidase, encoded by 1154789.3.966_56.peg.
- S-4-Hydroxywarfarin Glucuronate + Water → S-4-Hydroxywarfarin + D-glucuronate + 2 proton in the cytosol. S-4-Hydroxywarfarin Glucuronate beta-glucuronidase, encoded by 1154789.3.966_56.peg.
- S-6-Hydroxywarfarin Glucuronate + Water → S-6-Hydroxywarfarin + D-glucuronate + 2 proton in the cytosol. S-6-Hydroxywarfarin Glucuronate beta-glucuronidase, encoded by 1154789.3.966_56.peg.
- Water + N-(2-Methyl-3-Chlorophenyl)-Anthranilic Acid → D-glucuronate + proton + Tolfenamic Acid in the cytosol. N-(2-Methyl-3-Chlorophenyl)-Anthranilic Acid beta-glucuronidase, encoded by 1154789.3.966_56.peg.
- Water + Troglitazone Glucuronide → D-glucuronate + Troglitazone in the cytosol. Troglitazone Glucuronide beta-glucuronidase, encoded by 1154789.3.966_56.peg.
- Water + N-(2-Hydroxymethyl-3-Chlorophenyl)-Anthranilic Acid → D-glucuronate + proton + Tolfenamic Acid 2 in the cytosol. N-(2-Hydroxymethyl-3-Chlorophenyl)-Anthranilic Acid beta-glucuronidase, encoded by 1154789.3.966_56.peg.
- Water + N-(2-Hydroxymethyl-3-Chloro-4-Hydroxyphenyl)-Anthranilic Acid → D-glucuronate + proton + Tolfenamic Acid 2A in the cytosol. N-(2-Hydroxymethyl-3-Chloro-4-Hydroxyphenyl)-Anthranilic Acid beta-glucuronidase, encoded by 1154789.3.966_56.peg.
- Water + N-(2-Formyl-3-Chlorophenyl) Anthranilic Acid → D-glucuronate + proton + Tolfenamic Acid 3 in the cytosol. N-(2-Formyl-3-Chlorophenyl) Anthranilic Acid beta-glucuronidase, encoded by 1154789.3.966_56.peg.
- Water + Tolfenamic Acid M4A → D-glucuronate + proton + Tolfenamic Acid 1A in the cytosol. Tolfenamic Acid M4A beta-glucuronidase, encoded by 1154789.3.966_56.peg.
- Water + N-(2-Methyl-3- Chloro-4-Hydroxyphenyl)-Anthranilic Acid → D-glucuronate + proton + Tolfenamic Acid 1A in the cytosol. N-(2-Methyl-3- Chloro-4-Hydroxyphenyl)-Anthranilic Acid beta-glucuronidase, encoded by 1154789.3.966_56.peg.
- Water + Tolfenamic Acid M5A → D-glucuronate + Tolfenamic Acid 1B in the cytosol. Tolfenamic Acid M5A beta-glucuronidase, encoded by 1154789.3.966_56.peg.
- Water + Tolfenamic Acid M5B → D-glucuronate + N-(2-Methyl-3-Chloro-5-Hydroxyphenyl)-Anthranilic Acid in the cytosol. Tolfenamic Acid M5B beta-glucuronidase, encoded by 1154789.3.966_56.peg.
- Water + N-(2-Methyl-3-Chloro-5-Hydroxyphenyl)-Anthranilic Acid → D-glucuronate + proton + Tolfenamic Acid 1B in the cytosol. N-(2-Methyl-3-Chloro-5-Hydroxyphenyl)-Anthranilic Acid beta-glucuronidase, encoded by 1154789.3.966_56.peg.
- Water + N-(2-Carboxy-3-Chlorophenyl)-Anthranilic Acid → D-glucuronate + proton + Tolfenamic Acid 4 in the cytosol. N-(2-Carboxy-3-Chlorophenyl)-Anthranilic Acid beta-glucuronidase, encoded by 1154789.3.966_56.peg.
- Water + N-(2-Methyl-3-Chloro-4-Metoxyphenyl)-Anthranilic Acid → D-glucuronate + proton + Tolfenamic Acid 1X in the cytosol. N-(2-Methyl-3-Chloro-4-Metoxyphenyl)-Anthranilic Acid beta-glucuronidase, encoded by 1154789.3.966_56.peg.
- Water + Telmisartan Glucuronide → D-glucuronate + proton + Telmisartan in the cytosol. Telmisartan Glucuronide beta-glucuronidase, encoded by 1154789.3.966_56.peg.
- Water + Tolcapone N-Acetyl Amino Glucuronide → D-glucuronate + Tolcapone N-Acetyl Amino Metabolite in the cytosol. Tolcapone N-Acetyl Amino Glucuronide beta-glucuronidase, encoded by 1154789.3.966_56.peg.
- Water + Tolcapone Amine Glucuronide → D-glucuronate + Tolcapone Amine Derivative in the cytosol. Tolcapone Amine Glucuronide beta-glucuronidase, encoded by 1154789.3.966_56.peg.
- Water + Tolcapone 3-Beta-D-Glucuronide → D-glucuronate + Tolcapone in the cytosol. Tolcapone 3-Beta-D-Glucuronide beta-glucuronidase, encoded by 1154789.3.966_56.peg.
- Water + Tempol 1-O-Glucuronide And 4-O-Glucoside → D-glucuronate + proton + Tempol 4-O-Glucoside in the cytosol. Tempol 1-O-Glucuronide And 4-O-Glucoside beta-glucuronidase, encoded by 1154789.3.966_56.peg.
- Water + Tempol 4-O-Glucuronide → D-glucuronate + proton + Tempol Hydroxylamine in the cytosol. Tempol 4-O-Glucuronide beta-glucuronidase, encoded by 1154789.3.966_56.peg.
- Water + thiomethyl-sulphoxide-acetaminophen-glucuronide → D-glucuronate + thiomethyl-sulphoxide-conjugate-acetaminophen in the cytosol. thiomethyl-sulphoxide-acetaminophen-glucuronide beta-glucuronidase, encoded by 1154789.3.966_56.peg.
- 2 S-Adenosyl-L-homocysteine + Eltrombopag M3 (Glucuronide Conjugate) + 4 proton + 2 Nicotinamide adenine dinucleotide - reduced → 2 S-Adenosyl-L-methionine + D-glucuronate + 2 Nicotinamide adenine dinucleotide + Sb-611855 (Intermediate Of M3) in the cytosol. Eltrombopag M3 (Glucuronide Conjugate) beta-glucuronidase, encoded by 1154789.3.966_56.peg.
- S-Adenosyl-L-methionine + glucuronide-conjugate of 3-methoxy-acetaminophen + Water → 3-methoxy-acetaminophen + S-Adenosyl-L-homocysteine + D-glucuronate + proton in the cytosol. glucuronide-conjugate of 3-methoxy-acetaminophen beta-glucuronidase, encoded by 1154789.3.966_56.peg.

Genes: 1154789.3.966_56.peg, 1154789.3.214.peg, 1154789.3.805.peg

Subsystem: Drug metabolism